# CDP-diacylglycerol--glycerol-3-phosphate 3-phosphatidyltransferase, mitochondrial (PGS1, UniProt Q32NB8)

Organism: Homo sapiens
EC: 2.7.8.5

## Function
Functions in the biosynthesis of the anionic phospholipids phosphatidylglycerol and cardiolipin (By similarity).

## Reactions catalysed
CDP-DG(16:0/16:0) => PGP(16:0/16:0)
Glycerol 3-phosphate + a CDP-diacylglycerol  => an L-1-phosphatidylglycerol-phosphate  + Cytidine monophosphate
CDP-DG1(00:0/00:0) + Glycerol 3-phosphate => PGP(16:0/16:0) + Cytidine monophosphate
CDP-DG(16:0/16:0) + Glycerol 3-phosphate => PGP(16:0/16:0) + Cytidine monophosphate
CDP-DG(16:0/16:1(9Z)) + Glycerol 3-phosphate => PGP(16:0/16:1(9Z)) + Cytidine monophosphate
CDP-DG(16:0/18:0) + Glycerol 3-phosphate => PGP(16:0/18:0) + Cytidine monophosphate
CDP-DG(16:0/18:1(11Z)) + Glycerol 3-phosphate => PGP(16:0/18:1(11Z)) + Cytidine monophosphate
CDP-DG(16:0/18:1(9Z)) + Glycerol 3-phosphate => PGP(16:0/18:1(9Z)) + Cytidine monophosphate
CDP-DG(16:0/18:2(9Z,12Z)) + Glycerol 3-phosphate => PGP(16:0/18:2(9Z,12Z)) + Cytidine monophosphate
CDP-DG(16:0/20:4(5Z,8Z,11Z,14Z)) + Glycerol 3-phosphate => PGP(16:0/20:4(5Z,8Z,11Z,14Z)) + Cytidine monophosphate
CDP-DG(16:0/22:5(4Z,7Z,10Z,13Z,16Z)) + Glycerol 3-phosphate => PGP(16:0/22:5(4Z,7Z,10Z,13Z,16Z)) + Cytidine monophosphate
CDP-DG(16:0/22:5(7Z,10Z,13Z,16Z,19Z)) + Glycerol 3-phosphate => PGP(16:0/22:5(7Z,10Z,13Z,16Z,19Z)) + Cytidine monophosphate
CDP-DG(16:0/22:6(4Z,7Z,10Z,13Z,16Z,19Z)) + Glycerol 3-phosphate => PGP(16:0/22:6(4Z,7Z,10Z,13Z,16Z,19Z)) + Cytidine monophosphate
CDP-DG(16:1(9Z)/16:0) + Glycerol 3-phosphate => PGP(16:1(9Z)/16:0) + Cytidine monophosphate
CDP-DG(16:1(9Z)/16:1(9Z)) + Glycerol 3-phosphate => PGP(16:1(9Z)/16:1(9Z)) + Cytidine monophosphate
CDP-DG(16:1(9Z)/18:0) + Glycerol 3-phosphate => PGP(16:1(9Z)/18:0) + Cytidine monophosphate
CDP-DG(16:1(9Z)/18:1(11Z)) + Glycerol 3-phosphate => PGP(16:1(9Z)/18:1(11Z)) + Cytidine monophosphate
CDP-DG(16:1(9Z)/18:1(9Z)) + Glycerol 3-phosphate => PGP(16:1(9Z)/18:1(9Z)) + Cytidine monophosphate
CDP-DG(16:1(9Z)/18:2(9Z,12Z)) + Glycerol 3-phosphate => PGP(16:1(9Z)/18:2(9Z,12Z)) + Cytidine monophosphate
CDP-DG(16:1(9Z)/20:4(5Z,8Z,11Z,14Z)) + Glycerol 3-phosphate => PGP(16:1(9Z)/20:4(5Z,8Z,11Z,14Z)) + Cytidine monophosphate
CDP-DG(16:1(9Z)/22:5(4Z,7Z,10Z,13Z,16Z)) + Glycerol 3-phosphate => PGP(16:1(9Z)/22:5(4Z,7Z,10Z,13Z,16Z)) + Cytidine monophosphate
CDP-DG(16:1(9Z)/22:5(7Z,10Z,13Z,16Z,19Z)) + Glycerol 3-phosphate => PGP(16:1(9Z)/22:5(7Z,10Z,13Z,16Z,19Z)) + Cytidine monophosphate
CDP-DG(16:1(9Z)/22:6(4Z,7Z,10Z,13Z,16Z,19Z)) + Glycerol 3-phosphate => PGP(16:1(9Z)/22:6(4Z,7Z,10Z,13Z,16Z,19Z)) + Cytidine monophosphate
CDP-DG(18:0/16:0) + Glycerol 3-phosphate => PGP(18:0/16:0) + Cytidine monophosphate
CDP-DG(18:0/16:1(9Z)) + Glycerol 3-phosphate => PGP(18:0/16:1(9Z)) + Cytidine monophosphate
CDP-DG(18:0/18:0) + Glycerol 3-phosphate => PGP(18:0/18:0) + Cytidine monophosphate
CDP-DG(18:0/18:1(11Z)) + Glycerol 3-phosphate => PGP(18:0/18:1(11Z)) + Cytidine monophosphate
CDP-DG(18:0/18:1(9Z)) + Glycerol 3-phosphate => PGP(18:0/18:1(9Z)) + Cytidine monophosphate
CDP-DG(18:0/18:2(9Z,12Z)) + Glycerol 3-phosphate => PGP(18:0/18:2(9Z,12Z)) + Cytidine monophosphate
CDP-DG(18:0/20:4(5Z,8Z,11Z,14Z)) + Glycerol 3-phosphate => PGP(18:0/20:4(5Z,8Z,11Z,14Z)) + Cytidine monophosphate
CDP-DG(18:0/22:5(4Z,7Z,10Z,13Z,16Z)) + Glycerol 3-phosphate => PGP(18:0/22:5(4Z,7Z,10Z,13Z,16Z)) + Cytidine monophosphate
CDP-DG(18:0/22:5(7Z,10Z,13Z,16Z,19Z)) + Glycerol 3-phosphate => PGP(18:0/22:5(7Z,10Z,13Z,16Z,19Z)) + Cytidine monophosphate
CDP-DG(18:0/22:6(4Z,7Z,10Z,13Z,16Z,19Z)) + Glycerol 3-phosphate => PGP(18:0/22:6(4Z,7Z,10Z,13Z,16Z,19Z)) + Cytidine monophosphate
CDP-DG(18:1(11Z)/16:0) + Glycerol 3-phosphate => PGP(18:1(11Z)/16:0) + Cytidine monophosphate
CDP-DG(18:1(11Z)/16:1(9Z)) + Glycerol 3-phosphate => PGP(18:1(11Z)/16:1(9Z)) + Cytidine monophosphate
CDP-DG(18:1(11Z)/18:0) + Glycerol 3-phosphate => PGP(18:1(11Z)/18:0) + Cytidine monophosphate
CDP-DG(18:1(11Z)/18:1(11Z)) + Glycerol 3-phosphate => PGP(18:1(11Z)/18:1(11Z)) + Cytidine monophosphate
CDP-DG(18:1(11Z)/18:1(9Z)) + Glycerol 3-phosphate => PGP(18:1(11Z)/18:1(9Z)) + Cytidine monophosphate
CDP-DG(18:1(11Z)/18:2(9Z,12Z)) + Glycerol 3-phosphate => PGP(18:1(11Z)/18:2(9Z,12Z)) + Cytidine monophosphate
CDP-DG(18:1(11Z)/20:4(5Z,8Z,11Z,14Z)) + Glycerol 3-phosphate => PGP(18:1(11Z)/20:4(5Z,8Z,11Z,14Z)) + Cytidine monophosphate
CDP-DG(18:1(11Z)/22:5(4Z,7Z,10Z,13Z,16Z)) + Glycerol 3-phosphate => PGP(18:1(11Z)/22:5(4Z,7Z,10Z,13Z,16Z)) + Cytidine monophosphate
CDP-DG(18:1(11Z)/22:5(7Z,10Z,13Z,16Z,19Z)) + Glycerol 3-phosphate => PGP(18:1(11Z)/22:5(7Z,10Z,13Z,16Z,19Z)) + Cytidine monophosphate
CDP-DG(18:1(11Z)/22:6(4Z,7Z,10Z,13Z,16Z,19Z)) + Glycerol 3-phosphate => PGP(18:1(11Z)/22:6(4Z,7Z,10Z,13Z,16Z,19Z)) + Cytidine monophosphate
CDP-DG(18:1(9Z)/16:0) + Glycerol 3-phosphate => PGP(18:1(9Z)/16:0) + Cytidine monophosphate
CDP-DG(18:1(9Z)/16:1(9Z)) + Glycerol 3-phosphate => PGP(18:1(9Z)/16:1(9Z)) + Cytidine monophosphate
CDP-DG(18:1(9Z)/18:0) + Glycerol 3-phosphate => PGP(18:1(9Z)/18:0) + Cytidine monophosphate
CDP-DG(18:1(9Z)/18:1(11Z)) + Glycerol 3-phosphate => PGP(18:1(9Z)/18:1(11Z)) + Cytidine monophosphate
CDP-DG(18:1(9Z)/18:1(9Z)) + Glycerol 3-phosphate => PGP(18:1(9Z)/18:1(9Z)) + Cytidine monophosphate
CDP-DG(18:1(9Z)/18:2(9Z,12Z)) + Glycerol 3-phosphate => PGP(18:1(9Z)/18:2(9Z,12Z)) + Cytidine monophosphate
CDP-DG(18:1(9Z)/20:4(5Z,8Z,11Z,14Z)) + Glycerol 3-phosphate => PGP(18:1(9Z)/20:4(5Z,8Z,11Z,14Z)) + Cytidine monophosphate
CDP-DG(18:1(9Z)/22:5(4Z,7Z,10Z,13Z,16Z)) + Glycerol 3-phosphate => PGP(18:1(9Z)/22:5(4Z,7Z,10Z,13Z,16Z)) + Cytidine monophosphate
CDP-DG(18:1(9Z)/22:5(7Z,10Z,13Z,16Z,19Z)) + Glycerol 3-phosphate => PGP(18:1(9Z)/22:5(7Z,10Z,13Z,16Z,19Z)) + Cytidine monophosphate
CDP-DG(18:1(9Z)/22:6(4Z,7Z,10Z,13Z,16Z,19Z)) + Glycerol 3-phosphate => PGP(18:1(9Z)/22:6(4Z,7Z,10Z,13Z,16Z,19Z)) + Cytidine monophosphate
CDP-DG(18:2(9Z,12Z)/16:0) + Glycerol 3-phosphate => PGP(18:2(9Z,12Z)/16:0) + Cytidine monophosphate
CDP-DG(18:2(9Z,12Z)/16:1(9Z)) + Glycerol 3-phosphate => PGP(18:2(9Z,12Z)/16:1(9Z)) + Cytidine monophosphate
CDP-DG(18:2(9Z,12Z)/18:0) + Glycerol 3-phosphate => PGP(18:2(9Z,12Z)/18:0) + Cytidine monophosphate
CDP-DG(18:2(9Z,12Z)/18:1(11Z)) + Glycerol 3-phosphate => PGP(18:2(9Z,12Z)/18:1(11Z)) + Cytidine monophosphate
CDP-DG(18:2(9Z,12Z)/18:1(9Z)) + Glycerol 3-phosphate => PGP(18:2(9Z,12Z)/18:1(9Z)) + Cytidine monophosphate
CDP-DG(18:2(9Z,12Z)/18:2(9Z,12Z)) + Glycerol 3-phosphate => PGP(18:2(9Z,12Z)/18:2(9Z,12Z)) + Cytidine monophosphate
CDP-DG(18:2(9Z,12Z)/20:4(5Z,8Z,11Z,14Z)) + Glycerol 3-phosphate => PGP(18:2(9Z,12Z)/20:4(5Z,8Z,11Z,14Z)) + Cytidine monophosphate
CDP-DG(18:2(9Z,12Z)/20:4(8Z,11Z,14Z,17Z)) + Glycerol 3-phosphate => PGP(18:2(9Z,12Z)/20:4(8Z,11Z,14Z,17Z)) + Cytidine monophosphate
CDP-DG(18:2(9Z,12Z)/22:5(4Z,7Z,10Z,13Z,16Z)) + Glycerol 3-phosphate => PGP(18:2(9Z,12Z)/22:5(4Z,7Z,10Z,13Z,16Z)) + Cytidine monophosphate
CDP-DG(18:2(9Z,12Z)/22:5(7Z,10Z,13Z,16Z,19Z)) + Glycerol 3-phosphate => PGP(18:2(9Z,12Z)/22:5(7Z,10Z,13Z,16Z,19Z)) + Cytidine monophosphate
CDP-DG(18:2(9Z,12Z)/22:6(4Z,7Z,10Z,13Z,16Z,19Z)) + Glycerol 3-phosphate => PGP(18:2(9Z,12Z)/22:6(4Z,7Z,10Z,13Z,16Z,19Z)) + Cytidine monophosphate
CDP-DG(20:1(11Z)/18:2(9Z,12Z)) + Glycerol 3-phosphate => PGP(20:1(11Z)/18:2(9Z,12Z)) + Cytidine monophosphate
CDP-DG(20:2(11Z,14Z)/18:2(9Z,12Z)) + Glycerol 3-phosphate => PGP(20:2(11Z,14Z)/18:2(9Z,12Z)) + Cytidine monophosphate
CDP-DG(20:3(5Z,8Z,11Z)/18:2(9Z,12Z)) + Glycerol 3-phosphate => PGP(20:3(5Z,8Z,11Z)/18:2(9Z,12Z)) + Cytidine monophosphate
CDP-DG(20:3(5Z,8Z,11Z)/20:3(5Z,8Z,11Z)) + Glycerol 3-phosphate => PGP(20:3(5Z,8Z,11Z)/20:3(5Z,8Z,11Z)) + Cytidine monophosphate
CDP-DG(20:3(5Z,8Z,11Z)/20:3(8Z,11Z,14Z)) + Glycerol 3-phosphate => PGP(20:3(5Z,8Z,11Z)/20:3(8Z,11Z,14Z)) + Cytidine monophosphate
CDP-DG(20:3(8Z,11Z,14Z)/18:2(9Z,12Z)) + Glycerol 3-phosphate => PGP(20:3(8Z,11Z,14Z)/18:2(9Z,12Z)) + Cytidine monophosphate
CDP-DG(20:3(8Z,11Z,14Z)/20:3(5Z,8Z,11Z)) + Glycerol 3-phosphate => PGP(20:3(8Z,11Z,14Z)/20:3(5Z,8Z,11Z)) + Cytidine monophosphate
CDP-DG(20:3(8Z,11Z,14Z)/20:3(8Z,11Z,14Z)) + Glycerol 3-phosphate => PGP(20:3(8Z,11Z,14Z)/20:3(8Z,11Z,14Z)) + Cytidine monophosphate
CDP-DG(20:4(5Z,8Z,11Z,14Z)/16:0) + Glycerol 3-phosphate => PGP(20:4(5Z,8Z,11Z,14Z)/16:0) + Cytidine monophosphate
CDP-DG(20:4(5Z,8Z,11Z,14Z)/16:1(9Z)) + Glycerol 3-phosphate => PGP(20:4(5Z,8Z,11Z,14Z)/16:1(9Z)) + Cytidine monophosphate
CDP-DG(20:4(5Z,8Z,11Z,14Z)/18:0) + Glycerol 3-phosphate => PGP(20:4(5Z,8Z,11Z,14Z)/18:0) + Cytidine monophosphate
CDP-DG(20:4(5Z,8Z,11Z,14Z)/18:1(11Z)) + Glycerol 3-phosphate => PGP(20:4(5Z,8Z,11Z,14Z)/18:1(11Z)) + Cytidine monophosphate
CDP-DG(20:4(5Z,8Z,11Z,14Z)/18:1(9Z)) + Glycerol 3-phosphate => PGP(20:4(5Z,8Z,11Z,14Z)/18:1(9Z)) + Cytidine monophosphate
CDP-DG(20:4(5Z,8Z,11Z,14Z)/18:2(9Z,12Z)) + Glycerol 3-phosphate => PGP(20:4(5Z,8Z,11Z,14Z)/18:2(9Z,12Z)) + Cytidine monophosphate
CDP-DG(20:4(5Z,8Z,11Z,14Z)/20:1(11Z)) + Glycerol 3-phosphate => PGP(20:4(5Z,8Z,11Z,14Z)/20:1(11Z)) + Cytidine monophosphate
CDP-DG(20:4(5Z,8Z,11Z,14Z)/20:2(11Z,14Z)) + Glycerol 3-phosphate => PGP(20:4(5Z,8Z,11Z,14Z)/20:2(11Z,14Z)) + Cytidine monophosphate
CDP-DG(20:4(5Z,8Z,11Z,14Z)/20:3(5Z,8Z,11Z)) + Glycerol 3-phosphate => PGP(20:4(5Z,8Z,11Z,14Z)/20:3(5Z,8Z,11Z)) + Cytidine monophosphate
CDP-DG(20:4(5Z,8Z,11Z,14Z)/20:3(8Z,11Z,14Z)) + Glycerol 3-phosphate => PGP(20:4(5Z,8Z,11Z,14Z)/20:3(8Z,11Z,14Z)) + Cytidine monophosphate
CDP-DG(20:4(5Z,8Z,11Z,14Z)/20:4(5Z,8Z,11Z,14Z)) + Glycerol 3-phosphate => PGP(20:4(5Z,8Z,11Z,14Z)/20:4(5Z,8Z,11Z,14Z)) + Cytidine monophosphate
CDP-DG(20:4(5Z,8Z,11Z,14Z)/20:4(8Z,11Z,14Z,17Z)) + Glycerol 3-phosphate => PGP(20:4(5Z,8Z,11Z,14Z)/20:4(8Z,11Z,14Z,17Z)) + Cytidine monophosphate
CDP-DG(20:4(5Z,8Z,11Z,14Z)/22:5(4Z,7Z,10Z,13Z,16Z)) + Glycerol 3-phosphate => PGP(20:4(5Z,8Z,11Z,14Z)/22:5(4Z,7Z,10Z,13Z,16Z)) + Cytidine monophosphate
CDP-DG(20:4(5Z,8Z,11Z,14Z)/22:5(7Z,10Z,13Z,16Z,19Z)) + Glycerol 3-phosphate => PGP(20:4(5Z,8Z,11Z,14Z)/22:5(7Z,10Z,13Z,16Z,19Z)) + Cytidine monophosphate
CDP-DG(20:4(5Z,8Z,11Z,14Z)/22:6(4Z,7Z,10Z,13Z,16Z,19Z)) + Glycerol 3-phosphate => PGP(20:4(5Z,8Z,11Z,14Z)/22:6(4Z,7Z,10Z,13Z,16Z,19Z)) + Cytidine monophosphate
CDP-DG(20:4(8Z,11Z,14Z,17Z)/18:2(9Z,12Z)) + Glycerol 3-phosphate => PGP(20:4(8Z,11Z,14Z,17Z)/18:2(9Z,12Z)) + Cytidine monophosphate
CDP-DG(20:4(8Z,11Z,14Z,17Z)/20:1(11Z)) + Glycerol 3-phosphate => PGP(20:4(8Z,11Z,14Z,17Z)/20:1(11Z)) + Cytidine monophosphate
CDP-DG(20:4(8Z,11Z,14Z,17Z)/20:2(11Z,14Z)) + Glycerol 3-phosphate => PGP(20:4(8Z,11Z,14Z,17Z)/20:2(11Z,14Z)) + Cytidine monophosphate
CDP-DG(20:4(8Z,11Z,14Z,17Z)/20:3(5Z,8Z,11Z)) + Glycerol 3-phosphate => PGP(20:4(8Z,11Z,14Z,17Z)/20:3(5Z,8Z,11Z)) + Cytidine monophosphate
CDP-DG(20:4(8Z,11Z,14Z,17Z)/20:3(8Z,11Z,14Z)) + Glycerol 3-phosphate => PGP(20:4(8Z,11Z,14Z,17Z)/20:3(8Z,11Z,14Z)) + Cytidine monophosphate
CDP-DG(20:4(8Z,11Z,14Z,17Z)/20:4(5Z,8Z,11Z,14Z)) + Glycerol 3-phosphate => PGP(20:4(8Z,11Z,14Z,17Z)/20:4(5Z,8Z,11Z,14Z)) + Cytidine monophosphate
CDP-DG(20:4(8Z,11Z,14Z,17Z)/20:4(8Z,11Z,14Z,17Z)) + Glycerol 3-phosphate => PGP(20:4(8Z,11Z,14Z,17Z)/20:4(8Z,11Z,14Z,17Z)) + Cytidine monophosphate
CDP-DG(22:5(4Z,7Z,10Z,13Z,16Z)/16:0) + Glycerol 3-phosphate => PGP(22:5(4Z,7Z,10Z,13Z,16Z)/16:0) + Cytidine monophosphate
CDP-DG(22:5(4Z,7Z,10Z,13Z,16Z)/16:1(9Z)) + Glycerol 3-phosphate => PGP(22:5(4Z,7Z,10Z,13Z,16Z)/16:1(9Z)) + Cytidine monophosphate
CDP-DG(22:5(4Z,7Z,10Z,13Z,16Z)/18:0) + Glycerol 3-phosphate => PGP(22:5(4Z,7Z,10Z,13Z,16Z)/18:0) + Cytidine monophosphate
CDP-DG(22:5(4Z,7Z,10Z,13Z,16Z)/18:1(11Z)) + Glycerol 3-phosphate => PGP(22:5(4Z,7Z,10Z,13Z,16Z)/18:1(11Z)) + Cytidine monophosphate
CDP-DG(22:5(4Z,7Z,10Z,13Z,16Z)/18:1(9Z)) + Glycerol 3-phosphate => PGP(22:5(4Z,7Z,10Z,13Z,16Z)/18:1(9Z)) + Cytidine monophosphate
CDP-DG(22:5(4Z,7Z,10Z,13Z,16Z)/18:2(9Z,12Z)) + Glycerol 3-phosphate => PGP(22:5(4Z,7Z,10Z,13Z,16Z)/18:2(9Z,12Z)) + Cytidine monophosphate
CDP-DG(22:5(4Z,7Z,10Z,13Z,16Z)/20:4(5Z,8Z,11Z,14Z)) + Glycerol 3-phosphate => PGP(22:5(4Z,7Z,10Z,13Z,16Z)/20:4(5Z,8Z,11Z,14Z)) + Cytidine monophosphate
CDP-DG(22:5(4Z,7Z,10Z,13Z,16Z)/22:5(4Z,7Z,10Z,13Z,16Z)) + Glycerol 3-phosphate => PGP(22:5(4Z,7Z,10Z,13Z,16Z)/22:5(4Z,7Z,10Z,13Z,16Z)) + Cytidine monophosphate
CDP-DG(22:5(4Z,7Z,10Z,13Z,16Z)/22:5(7Z,10Z,13Z,16Z,19Z)) + Glycerol 3-phosphate => PGP(22:5(4Z,7Z,10Z,13Z,16Z)/22:5(7Z,10Z,13Z,16Z,19Z)) + Cytidine monophosphate
CDP-DG(22:5(4Z,7Z,10Z,13Z,16Z)/22:6(4Z,7Z,10Z,13Z,16Z,19Z)) + Glycerol 3-phosphate => PGP(22:5(4Z,7Z,10Z,13Z,16Z)/22:6(4Z,7Z,10Z,13Z,16Z,19Z)) + Cytidine monophosphate
CDP-DG(22:5(7Z,10Z,13Z,16Z,19Z)/16:0) + Glycerol 3-phosphate => PGP(22:5(7Z,10Z,13Z,16Z,19Z)/16:0) + Cytidine monophosphate
CDP-DG(22:5(7Z,10Z,13Z,16Z,19Z)/16:1(9Z)) + Glycerol 3-phosphate => PGP(22:5(7Z,10Z,13Z,16Z,19Z)/16:1(9Z)) + Cytidine monophosphate
CDP-DG(22:5(7Z,10Z,13Z,16Z,19Z)/18:0) + Glycerol 3-phosphate => PGP(22:5(7Z,10Z,13Z,16Z,19Z)/18:0) + Cytidine monophosphate
CDP-DG(22:5(7Z,10Z,13Z,16Z,19Z)/18:1(11Z)) + Glycerol 3-phosphate => PGP(22:5(7Z,10Z,13Z,16Z,19Z)/18:1(11Z)) + Cytidine monophosphate
CDP-DG(22:5(7Z,10Z,13Z,16Z,19Z)/18:1(9Z)) + Glycerol 3-phosphate => PGP(22:5(7Z,10Z,13Z,16Z,19Z)/18:1(9Z)) + Cytidine monophosphate
CDP-DG(22:5(7Z,10Z,13Z,16Z,19Z)/18:2(9Z,12Z)) + Glycerol 3-phosphate => PGP(22:5(7Z,10Z,13Z,16Z,19Z)/18:2(9Z,12Z)) + Cytidine monophosphate
CDP-DG(22:5(7Z,10Z,13Z,16Z,19Z)/20:4(5Z,8Z,11Z,14Z)) + Glycerol 3-phosphate => PGP(22:5(7Z,10Z,13Z,16Z,19Z)/20:4(5Z,8Z,11Z,14Z)) + Cytidine monophosphate
CDP-DG(22:5(7Z,10Z,13Z,16Z,19Z)/22:5(4Z,7Z,10Z,13Z,16Z)) + Glycerol 3-phosphate => PGP(22:5(7Z,10Z,13Z,16Z,19Z)/22:5(4Z,7Z,10Z,13Z,16Z)) + Cytidine monophosphate
CDP-DG(22:5(7Z,10Z,13Z,16Z,19Z)/22:5(7Z,10Z,13Z,16Z,19Z)) + Glycerol 3-phosphate => PGP(22:5(7Z,10Z,13Z,16Z,19Z)/22:5(7Z,10Z,13Z,16Z,19Z)) + Cytidine monophosphate
CDP-DG(22:5(7Z,10Z,13Z,16Z,19Z)/22:6(4Z,7Z,10Z,13Z,16Z,19Z)) + Glycerol 3-phosphate => PGP(22:5(7Z,10Z,13Z,16Z,19Z)/22:6(4Z,7Z,10Z,13Z,16Z,19Z)) + Cytidine monophosphate
CDP-DG(22:6(4Z,7Z,10Z,13Z,16Z,19Z)/16:0) + Glycerol 3-phosphate => PGP(22:6(4Z,7Z,10Z,13Z,16Z,19Z)/16:0) + Cytidine monophosphate
CDP-DG(22:6(4Z,7Z,10Z,13Z,16Z,19Z)/16:1(9Z)) + Glycerol 3-phosphate => PGP(22:6(4Z,7Z,10Z,13Z,16Z,19Z)/16:1(9Z)) + Cytidine monophosphate
CDP-DG(22:6(4Z,7Z,10Z,13Z,16Z,19Z)/18:0) + Glycerol 3-phosphate => PGP(22:6(4Z,7Z,10Z,13Z,16Z,19Z)/18:0) + Cytidine monophosphate
CDP-DG(22:6(4Z,7Z,10Z,13Z,16Z,19Z)/18:1(11Z)) + Glycerol 3-phosphate => PGP(22:6(4Z,7Z,10Z,13Z,16Z,19Z)/18:1(11Z)) + Cytidine monophosphate
CDP-DG(22:6(4Z,7Z,10Z,13Z,16Z,19Z)/18:1(9Z)) + Glycerol 3-phosphate => PGP(22:6(4Z,7Z,10Z,13Z,16Z,19Z)/18:1(9Z)) + Cytidine monophosphate
CDP-DG(22:6(4Z,7Z,10Z,13Z,16Z,19Z)/18:2(9Z,12Z)) + Glycerol 3-phosphate => PGP(22:6(4Z,7Z,10Z,13Z,16Z,19Z)/18:2(9Z,12Z)) + Cytidine monophosphate
CDP-DG(22:6(4Z,7Z,10Z,13Z,16Z,19Z)/20:2(11Z,14Z)) + Glycerol 3-phosphate => PGP(22:6(4Z,7Z,10Z,13Z,16Z,19Z)/20:2(11Z,14Z)) + Cytidine monophosphate
CDP-DG(22:6(4Z,7Z,10Z,13Z,16Z,19Z)/20:3(5Z,8Z,11Z)) + Glycerol 3-phosphate => PGP(22:6(4Z,7Z,10Z,13Z,16Z,19Z)/20:3(5Z,8Z,11Z)) + Cytidine monophosphate
CDP-DG(22:6(4Z,7Z,10Z,13Z,16Z,19Z)/20:3(8Z,11Z,14Z)) + Glycerol 3-phosphate => PGP(22:6(4Z,7Z,10Z,13Z,16Z,19Z)/20:3(8Z,11Z,14Z)) + Cytidine monophosphate
CDP-DG(22:6(4Z,7Z,10Z,13Z,16Z,19Z)/20:4(5Z,8Z,11Z,14Z)) + Glycerol 3-phosphate => PGP(22:6(4Z,7Z,10Z,13Z,16Z,19Z)/20:4(5Z,8Z,11Z,14Z)) + Cytidine monophosphate
CDP-DG(22:6(4Z,7Z,10Z,13Z,16Z,19Z)/20:4(8Z,11Z,14Z,17Z)) + Glycerol 3-phosphate => PGP(22:6(4Z,7Z,10Z,13Z,16Z,19Z)/20:4(8Z,11Z,14Z,17Z)) + Cytidine monophosphate
CDP-DG(22:6(4Z,7Z,10Z,13Z,16Z,19Z)/22:5(4Z,7Z,10Z,13Z,16Z)) + Glycerol 3-phosphate => PGP(22:6(4Z,7Z,10Z,13Z,16Z,19Z)/22:5(4Z,7Z,10Z,13Z,16Z)) + Cytidine monophosphate
CDP-DG(22:6(4Z,7Z,10Z,13Z,16Z,19Z)/22:5(7Z,10Z,13Z,16Z,19Z)) + Glycerol 3-phosphate => PGP(22:6(4Z,7Z,10Z,13Z,16Z,19Z)/22:5(7Z,10Z,13Z,16Z,19Z)) + Cytidine monophosphate
CDP-DG(22:6(4Z,7Z,10Z,13Z,16Z,19Z)/22:6(4Z,7Z,10Z,13Z,16Z,19Z)) + Glycerol 3-phosphate => PGP(22:6(4Z,7Z,10Z,13Z,16Z,19Z)/22:6(4Z,7Z,10Z,13Z,16Z,19Z)) + Cytidine monophosphate
CDP-DG(a-13:0/18:2(9Z,11Z)) + Glycerol 3-phosphate => PGP(a-13:0/18:2(9Z,11Z)) + Cytidine monophosphate
CDP-DG(a-13:0/a-13:0) + Glycerol 3-phosphate => PGP(a-13:0/a-13:0) + Cytidine monophosphate
CDP-DG(a-13:0/a-15:0) + Glycerol 3-phosphate => PGP(a-13:0/a-15:0) + Cytidine monophosphate
CDP-DG(a-13:0/a-17:0) + Glycerol 3-phosphate => PGP(a-13:0/a-17:0) + Cytidine monophosphate
CDP-DG(a-13:0/a-21:0) + Glycerol 3-phosphate => PGP(a-13:0/a-21:0) + Cytidine monophosphate
CDP-DG(a-13:0/a-25:0) + Glycerol 3-phosphate => PGP(a-13:0/a-25:0) + Cytidine monophosphate
CDP-DG(a-13:0/i-12:0) + Glycerol 3-phosphate => PGP(a-13:0/i-12:0) + Cytidine monophosphate
CDP-DG(a-13:0/i-13:0) + Glycerol 3-phosphate => PGP(a-13:0/i-13:0) + Cytidine monophosphate
CDP-DG(a-13:0/i-14:0) + Glycerol 3-phosphate => PGP(a-13:0/i-14:0) + Cytidine monophosphate
CDP-DG(a-13:0/i-15:0) + Glycerol 3-phosphate => PGP(a-13:0/i-15:0) + Cytidine monophosphate
CDP-DG(a-13:0/i-16:0) + Glycerol 3-phosphate => PGP(a-13:0/i-16:0) + Cytidine monophosphate
CDP-DG(a-13:0/i-17:0) + Glycerol 3-phosphate => PGP(a-13:0/i-17:0) + Cytidine monophosphate
CDP-DG(a-13:0/i-18:0) + Glycerol 3-phosphate => PGP(a-13:0/i-18:0) + Cytidine monophosphate
CDP-DG(a-13:0/i-19:0) + Glycerol 3-phosphate => PGP(a-13:0/i-19:0) + Cytidine monophosphate
CDP-DG(a-13:0/i-20:0) + Glycerol 3-phosphate => PGP(a-13:0/i-20:0) + Cytidine monophosphate
CDP-DG(a-13:0/i-21:0) + Glycerol 3-phosphate => PGP(a-13:0/i-21:0) + Cytidine monophosphate
CDP-DG(a-13:0/i-22:0) + Glycerol 3-phosphate => PGP(a-13:0/i-22:0) + Cytidine monophosphate
CDP-DG(a-13:0/i-24:0) + Glycerol 3-phosphate => PGP(a-13:0/i-24:0) + Cytidine monophosphate
CDP-DG(i-12:0/18:2(9Z,11Z)) + Glycerol 3-phosphate => PGP(i-12:0/18:2(9Z,11Z)) + Cytidine monophosphate
CDP-DG(i-12:0/a-13:0) + Glycerol 3-phosphate => PGP(i-12:0/a-13:0) + Cytidine monophosphate
CDP-DG(i-12:0/a-15:0) + Glycerol 3-phosphate => PGP(i-12:0/a-15:0) + Cytidine monophosphate
CDP-DG(i-12:0/a-17:0) + Glycerol 3-phosphate => PGP(i-12:0/a-17:0) + Cytidine monophosphate
CDP-DG(i-12:0/a-21:0) + Glycerol 3-phosphate => PGP(i-12:0/a-21:0) + Cytidine monophosphate
CDP-DG(i-12:0/a-25:0) + Glycerol 3-phosphate => PGP(i-12:0/a-25:0) + Cytidine monophosphate
CDP-DG(i-12:0/i-12:0) + Glycerol 3-phosphate => PGP(i-12:0/i-12:0) + Cytidine monophosphate
CDP-DG(i-12:0/i-13:0) + Glycerol 3-phosphate => PGP(i-12:0/i-13:0) + Cytidine monophosphate
CDP-DG(i-12:0/i-14:0) + Glycerol 3-phosphate => PGP(i-12:0/i-14:0) + Cytidine monophosphate
CDP-DG(i-12:0/i-15:0) + Glycerol 3-phosphate => PGP(i-12:0/i-15:0) + Cytidine monophosphate
CDP-DG(i-12:0/i-16:0) + Glycerol 3-phosphate => PGP(i-12:0/i-16:0) + Cytidine monophosphate
CDP-DG(i-12:0/i-17:0) + Glycerol 3-phosphate => PGP(i-12:0/i-17:0) + Cytidine monophosphate
CDP-DG(i-12:0/i-18:0) + Glycerol 3-phosphate => PGP(i-12:0/i-18:0) + Cytidine monophosphate
CDP-DG(i-12:0/i-19:0) + Glycerol 3-phosphate => PGP(i-12:0/i-19:0) + Cytidine monophosphate
CDP-DG(i-12:0/i-20:0) + Glycerol 3-phosphate => PGP(i-12:0/i-20:0) + Cytidine monophosphate
CDP-DG(i-12:0/i-21:0) + Glycerol 3-phosphate => PGP(i-12:0/i-21:0) + Cytidine monophosphate
CDP-DG(i-12:0/i-22:0) + Glycerol 3-phosphate => PGP(i-12:0/i-22:0) + Cytidine monophosphate
CDP-DG(i-12:0/i-24:0) + Glycerol 3-phosphate => PGP(i-12:0/i-24:0) + Cytidine monophosphate
CDP-DG(i-13:0/18:2(9Z,11Z)) + Glycerol 3-phosphate => PGP(i-13:0/18:2(9Z,11Z)) + Cytidine monophosphate
CDP-DG(i-13:0/a-13:0) + Glycerol 3-phosphate => PGP(i-13:0/a-13:0) + Cytidine monophosphate
CDP-DG(i-13:0/a-15:0) + Glycerol 3-phosphate => PGP(i-13:0/a-15:0) + Cytidine monophosphate
CDP-DG(i-13:0/a-17:0) + Glycerol 3-phosphate => PGP(i-13:0/a-17:0) + Cytidine monophosphate
CDP-DG(i-13:0/a-21:0) + Glycerol 3-phosphate => PGP(i-13:0/a-21:0) + Cytidine monophosphate
CDP-DG(i-13:0/a-25:0) + Glycerol 3-phosphate => PGP(i-13:0/a-25:0) + Cytidine monophosphate
CDP-DG(i-13:0/i-12:0) + Glycerol 3-phosphate => PGP(i-13:0/i-12:0) + Cytidine monophosphate
CDP-DG(i-13:0/i-13:0) + Glycerol 3-phosphate => PGP(i-13:0/i-13:0) + Cytidine monophosphate
CDP-DG(i-13:0/i-14:0) + Glycerol 3-phosphate => PGP(i-13:0/i-14:0) + Cytidine monophosphate
CDP-DG(i-13:0/i-15:0) + Glycerol 3-phosphate => PGP(i-13:0/i-15:0) + Cytidine monophosphate
CDP-DG(i-13:0/i-16:0) + Glycerol 3-phosphate => PGP(i-13:0/i-16:0) + Cytidine monophosphate
CDP-DG(i-13:0/i-17:0) + Glycerol 3-phosphate => PGP(i-13:0/i-17:0) + Cytidine monophosphate
CDP-DG(i-13:0/i-18:0) + Glycerol 3-phosphate => PGP(i-13:0/i-18:0) + Cytidine monophosphate
CDP-DG(i-13:0/i-19:0) + Glycerol 3-phosphate => PGP(i-13:0/i-19:0) + Cytidine monophosphate
CDP-DG(i-13:0/i-20:0) + Glycerol 3-phosphate => PGP(i-13:0/i-20:0) + Cytidine monophosphate
CDP-DG(i-13:0/i-21:0) + Glycerol 3-phosphate => PGP(i-13:0/i-21:0) + Cytidine monophosphate
CDP-DG(i-13:0/i-22:0) + Glycerol 3-phosphate => PGP(i-13:0/i-22:0) + Cytidine monophosphate
CDP-DG(i-13:0/i-24:0) + Glycerol 3-phosphate => PGP(i-13:0/i-24:0) + Cytidine monophosphate
CDP-DG(i-14:0/a-13:0) + Glycerol 3-phosphate => PGP(i-14:0/a-13:0) + Cytidine monophosphate
CDP-DG(i-14:0/a-15:0) + Glycerol 3-phosphate => PGP(i-14:0/a-15:0) + Cytidine monophosphate
CDP-DG(i-14:0/a-17:0) + Glycerol 3-phosphate => PGP(i-14:0/a-17:0) + Cytidine monophosphate
CDP-DG(i-14:0/i-12:0) + Glycerol 3-phosphate => PGP(i-14:0/i-12:0) + Cytidine monophosphate
CDP-DG(i-14:0/i-13:0) + Glycerol 3-phosphate => PGP(i-14:0/i-13:0) + Cytidine monophosphate
CDP-DG(i-14:0/i-14:0) + Glycerol 3-phosphate => PGP(i-14:0/i-14:0) + Cytidine monophosphate
CDP-DG(i-14:0/i-15:0) + Glycerol 3-phosphate => PGP(i-14:0/i-15:0) + Cytidine monophosphate
CDP-DG(i-14:0/i-16:0) + Glycerol 3-phosphate => PGP(i-14:0/i-16:0) + Cytidine monophosphate
CDP-DG(i-14:0/i-17:0) + Glycerol 3-phosphate => PGP(i-14:0/i-17:0) + Cytidine monophosphate